AGORA2 Helicobacter pylori F57: Terpenoid backbone biosynthesis
Organism: Helicobacter pylori F57
14 reactions and 9 genes.
Reactions are grouped by the subsystem they have in other AGORA2 strains.

1. 1-deoxy-D-xylulose 5-phosphate synthase (DXPS), EC 4.1.3.37
   Glyceraldehyde 3-phosphate + H+ + Pyruvate -> CO2 + 1-deoxy-D-xylulose 5-phosphate  (cytoplasm)
   Genes: 866346.4.430.peg

2. 1-deoxy-D-xylulose reductoisomerase, reversible (DXPRIr), EC 1.1.1.267
   1-deoxy-D-xylulose 5-phosphate + H+ + NADPH <-> 2-C-methyl-D-erythritol 4-phosphate + NADP+  (cytoplasm)
   Genes: HPF57_RS01180 or WP_000260828.1

3. 2-C-methyl-D-erythritol 4-phosphate cytidylyltransferase (MEPCT), EC 2.7.7.60
   2-C-methyl-D-erythritol 4-phosphate + CTP + H+ -> 4-(cytidine 5-diphospho)-2-C-methyl-D-erythritol + Diphosphate  (cytoplasm)
   Genes: HPF57_RS02405

4. 4-(cytidine 5-diphospho)-2-C-methyl-D-erythritol kinase (CDPMEK), EC 2.7.1.148
   4-(cytidine 5-diphospho)-2-C-methyl-D-erythritol + ATP -> 2-phospho-4-(cytidine 5-diphospho)-2-C-methyl-D-erythritol + ADP + H+  (cytoplasm)
   Genes: HPF57_RS06995

5. 2-C-methyl-D-erythritol 2,4-cyclodiphosphate synthase (MECDPS), EC 4.6.1.12
   2-phospho-4-(cytidine 5-diphospho)-2-C-methyl-D-erythritol -> 2-C-methyl-D-erythritol 2,4-cyclodiphosphate + CMP  (cytoplasm)
   Genes: HPF57_RS02405

6. 2C-methyl-D-erythritol 2,4 cyclodiphosphate dehydratase (MECDPDH2), EC 1.17.7.1
   2-C-methyl-D-erythritol 2,4-cyclodiphosphate + NADH -> 1-hydroxy-2-methyl-2-(E)-butenyl 4-diphosphate + H2O + NAD+  (cytoplasm)
   Genes: HPF57_RS03290

7. 1-hydroxy-2-methyl-2-(E)-butenyl 4-diphosphate reductase (dmpp) (DMPPS), EC 1.17.1.2
   1-hydroxy-2-methyl-2-(E)-butenyl 4-diphosphate + H+ + NADH -> Dimethylallyl diphosphate + H2O + NAD+  (cytoplasm)
   Genes: HPF57_RS05185 or WP_000403561.1

8. 4-hydroxy-3-methylbut-2-enyl diphosphate reductase (NADP), reversible (DMPPS2r), EC 1.17.1.2
   1-hydroxy-2-methyl-2-(E)-butenyl 4-diphosphate + H+ + NADPH <-> Dimethylallyl diphosphate + H2O + NADP+  (cytoplasm)
   Genes: WP_000403561.1 or HPF57_RS05185

9. dimethylallyl-diphosphate:leachianone-G 2-dimethylallyltransferase (LCNGDMAT)
   Dimethylallyl diphosphate + Leachianone G <-> Diphosphate + Sophoraflavanone G  (cytoplasm)
   Genes: HPF57_RS06845

10. 1-hydroxy-2-methyl-2-(E)-butenyl 4-diphosphate reductase (ipdp) (IPDPS), EC 1.17.1.2
   1-hydroxy-2-methyl-2-(E)-butenyl 4-diphosphate + H+ + NADH -> H2O + Isopentenyl diphosphate + NAD+  (cytoplasm)
   Genes: HPF57_RS05185 or WP_000403561.1

11. all-trans-Heptaprenyltransferase (HETT), EC 2.5.1.90
   all-trans-Heptaprenyl diphosphate + Isopentenyl diphosphate -> all-trans-Octaprenyl diphosphate + Diphosphate  (cytoplasm)

12. trans-hexaprenyltranstransferase (HEXTT), EC 2.5.1.30
   all-trans-Hexaprenyl diphosphate + Isopentenyl diphosphate -> all-trans-Heptaprenyl diphosphate + Diphosphate  (cytoplasm)

13. Hexaprenyl-pyrophosphate-synthase (IPFPHS), EC 2.5.1.83
   Farnesyl diphosphate + 3 Isopentenyl diphosphate -> all-trans-Hexaprenyl diphosphate + 3 Diphosphate  (cytoplasm)

14. isopentenyl-diphosphateNAD(P)+ oxidoreductase (IPDPS2), EC 1.17.1.2
   1-hydroxy-2-methyl-2-(E)-butenyl 4-diphosphate + H+ + NADPH -> H2O + Isopentenyl diphosphate + NADP+  (cytoplasm)
   Genes: HPF57_RS05185 or WP_000403561.1